One subsystem of Core_model_1_0_0_alpha (Subasree514/Flux_Simulations), a genome-scale metabolic model of an organism or community that the file does not name: 12 reactions.

reaction | equation | compartment | EC | gene rule | PMID
Glyoxylase,Peroxisomal | Methylglyoxal + GSH -> (R)-S-Lactoylglutathionate | peroxisome | 4.4.1.5 | - | -
Glyoxylase,Vacuolar | Methylglyoxal + GSH -> (R)-S-Lactoylglutathionate | vacuole | 4.4.1.5 | - | -
Glyoxylase,Extracellular | Methylglyoxal + GSH -> (R)-S-Lactoylglutathionate | extracellular | 4.4.1.5 | - | -
Glyoxylase,Chloroplastic | Methylglyoxal + GSH -> (R)-S-Lactoylglutathionate | plastid | 4.4.1.5 | - | -
cys:co3_r | Carbonate anion radical + pCYS -> L-Cysteine radical + H2CO3 | cytoplasm | - | - | -
tyr:co3_r | Carbonate anion radical + L-Tyrosine -> Tyrosine radical + H2CO3 | cytoplasm | - | - | -
met:co3_r | Carbonate anion radical + L-Methionine -> Methionine radical + H2CO3 | cytoplasm | - | - | -
ascb:co3_r | Carbonate anion radical + L-Ascorbate -> Monodehydroascorbate + H2CO3 | cytoplasm | - | - | -
gua:co3_r | Guanine + Carbonate anion radical -> guanine radical + H2CO3 | cytoplasm | - | - | -
nad_r formation | Carbonate anion radical + NAD -> Nicotinamide Adenine Dinucleotide radical + H2CO3 | cytoplasm | - | - | -
nadp_r formation | Carbonate anion radical + NADP -> Nicotinamide Adenine Dinucleotide radical + H2CO3 | cytoplasm | - | - | -
Glutathione oxidase,Cytoplasmic | Methylglyoxal + GSH -> (R)-S-Lactoylglutathionate | cytoplasm | 4.4.1.5 | - | -

Subsystem: RCS